Terpenoid backbone biosynthesis in Lactobacillus reuteri ERR2221204
Subsystem of AGORA2 Lactobacillus reuteri ERR2221204, a genome-scale metabolic model of Lactobacillus reuteri ERR2221204, version 2.01. It holds 6 reactions and 3 genes.
Reactions are grouped by the subsystem they have in other AGORA2 strains.

1. 4-(cytidine 5-diphospho)-2-C-methyl-D-erythritol kinase (CDPMEK), EC 2.7.1.148
   4-(cytidine 5-diphospho)-2-C-methyl-D-erythritol + ATP => 2-phospho-4-(cytidine 5-diphospho)-2-C-methyl-D-erythritol + ADP + H+  (cytoplasm)
   Genes: ERR2221204.contigs.RAST.CDS.1198

2. 1-deoxy-D-xylulose 5-phosphate synthase (DXPS), EC 4.1.3.37
   Glyceraldehyde 3-phosphate + H+ + Pyruvate => CO2 + 1-deoxy-D-xylulose 5-phosphate  (cytoplasm)
   Genes: ERR2221204.contigs.RAST.CDS.651

3. geranylgeranyltranstransferase (GGTT), EC 2.5.1.81
   2-trans,6-trans,10-trans-geranylgeranyl diphosphate(3-) + Isopentenyl diphosphate => all-trans-Pentaprenyl diphosphate + Diphosphate  (cytoplasm)
   Genes: ERR2221204.contigs.RAST.CDS.787

4. trans-pentaprenyltranstransferase (PPTT), EC 2.5.1.90
   Isopentenyl diphosphate + all-trans-Pentaprenyl diphosphate => all-trans-Hexaprenyl diphosphate + Diphosphate  (cytoplasm)
   Genes: ERR2221204.contigs.RAST.CDS.787

5. trans-hexaprenyltranstransferase (HEXTT), EC 2.5.1.30
   all-trans-Hexaprenyl diphosphate + Isopentenyl diphosphate => all-trans-Heptaprenyl diphosphate + Diphosphate  (cytoplasm)
   Genes: unknown gene and ERR2221204.contigs.RAST.CDS.787

6. all-trans-Heptaprenyltransferase (HETT), EC 2.5.1.90
   all-trans-Heptaprenyl diphosphate + Isopentenyl diphosphate => all-trans-Octaprenyl diphosphate + Diphosphate  (cytoplasm)

Genes: ERR2221204.contigs.RAST.CDS.1198, ERR2221204.contigs.RAST.CDS.651, ERR2221204.contigs.RAST.CDS.787